De Novo Triacylglycerol Biosynthesis TG(18:1(11Z)/16:0/20:4(8Z,11Z,14Z,17Z)) (PW137237)

Organism: Mus musculus
Category: Metabolic
Propagated by homology from PW022582

Summary
A triglyceride (TG, triacylglycerol, TAG, or triacylglyceride) is an ester derived from glycerol and three fatty acids. Triglycerides are the main constituents of body fat in humans and other animals, as well as vegetable fat. They are also present in the blood to enable the bidirectional transference of adipose fat and blood glucose from the liver, and are a major component of human skin oils. (Wikipedia) De novo biosynthesis of triglycerides is also known as the phosphatidic acid pathway, and it is mainly associated with the liver and adipose tissue. All membrane-localized enzymes are coloured dark green in the image. First, dihydroxyacetone phosphate (or glycerone phosphate) from glycolysis is used by the cytosolic enzyme glycerol-3-phosphate dehydrogenase [NAD(+)] to synthesize sn-glycerol 3-phosphate. Second, the mitochondrial outer membrane enzyme glycerol-3-phosphate acyltransferase esterifies an acyl-group to the sn-1 position of sn-glycerol 3-phosphate to form 1-acyl-sn-glycerol 3-phosphate (lysophosphatidic acid or LPA). The next three steps are localized to the endoplasmic reticulum membrane. The enzyme 1-acyl-sn-glycerol-3-phosphate acyltransferase converts LPA into phosphatidic acid (1,2-diacyl-sn-glycerol 3-phosphate) by esterifying an acyl-group to the sn-2 position of the glycerol backbone. Next, magnesium-dependent phosphatidate phosphatase catalyzes the conversion of phosphatidic acid into diacylglycerol. Last, the enzyme diacylglycerol O-acyltransferase synthesizes triacylglycerol from diacylglycerol and a fatty acyl-CoA.

Proteins
Glycerol-3-phosphate dehydrogenase [NAD(+)], cytoplasmic (Gpd1, P13707); Glycerol-3-phosphate dehydrogenase [NAD(+)], cytoplasmic (Gpd1, Q5DTS5); Glycerol-3-phosphate acyltransferase; 1-acyl-sn-glycerol-3-phosphate acyltransferase

Genes in the diagram
Gpam, Agpat1, Lpin1, Dgat1

Metabolites
cis-Vaccenoyl-CoA; Coenzyme A; DG(18:1(11Z)/16:0/0:0); Dihydroxyacetone phosphate; Eicosatetraenoyl-CoA; Glycerol 3-phosphate; Hydrogen Ion; LysoPA(18:1(11Z)/0:0); NAD; NADH; PA(18:1(11Z)/16:0); Phosphate; TG(18:1(11Z)/16:0/20:4(8Z,11Z,14Z,17Z)); Water

Reactions among these elements
1. PA(18:1(11Z)/16:0) + Water => DG(18:1(11Z)/16:0/0:0) + Phosphate; catalyst: Phosphatidate phosphatase
2. DG(18:1(11Z)/16:0/0:0) + Eicosatetraenoyl-CoA => TG(18:1(11Z)/16:0/20:4(8Z,11Z,14Z,17Z)) + Coenzyme A; catalyst: Diacylglycerol O-acyltransferase
3. Dihydroxyacetone phosphate + NADH => Glycerol 3-phosphate + NAD; catalyst: Glycerol-3-phosphate dehydrogenase [NAD(+)], cytoplasmic (Gpd1)
4. cis-Vaccenoyl-CoA + Glycerol 3-phosphate => Coenzyme A + LysoPA(18:1(11Z)/0:0); catalyst: Glycerol-3-phosphate acyltransferase (Gpam), glycerol-3-phosphate acyltransferase